Pentose phosphate pathway in an organism or community that the file does not name
Subsystem of NausubeliERTm6 (maureencarey/paradigm), a genome-scale metabolic model of an organism or community that the file does not name. It holds 13 reactions and 4 genes.
The model file names no subsystems; reactions are grouped by the subsystem or pathway that their identifiers have in BiGG, VMH, KEGG or MetaCyc, so a group may be only a fragment of its pathway.

1. Glucose 6-phosphate dehydrogenase (G6PDH2r), EC 1.1.1.49, 1.1.1.363
   D-Glucose 6-phosphate + NADP+ -> 6-phospho-D-glucono-1,5-lactone + H+ + NADPH  (cytosol)
   Genes: NESG_00811-t26_1-p1
   Rhea 15842, 15841; KEGG R00835; MetaNetX MNXR99907

2. 6-phosphogluconolactonase (PGL), EC 3.1.1.31
   6-phospho-D-glucono-1,5-lactone + H2O -> 6-Phospho-D-gluconate + H+  (cytosol)
   Genes: NESG_01322-t26_1-p1
   Rhea 12558, 12559; KEGG R02035; MetaNetX MNXR102539

3. Phosphogluconate dehydrogenase (GND), EC 1.1.1.44, 1.1.1.351
   6-Phospho-D-gluconate + NADP+ -> CO2 + NADPH + D-Ribulose 5-phosphate  (cytosol)
   Genes: NESG_00758-t26_1-p1
   Rhea 10119, 10116; KEGG R01528; MetaNetX MNXR100389

4. Ribulose 5-Phosphate 3-Epimerase (RPEc)
   2 D-Ribulose 5-phosphate <-> 2 D-Xylulose 5-phosphate  (cytosol)

5. Transketolase (TKT1), EC 2.2.1.1
   Alpha-D-Ribose 5-phosphate + D-Xylulose 5-phosphate <-> Glyceraldehyde 3-phosphate + Sedoheptulose 7-phosphate  (cytosol)
   MetaNetX MNXR104868

6. Transaldolase (TALA), EC 2.2.1.2
   Glyceraldehyde 3-phosphate + Sedoheptulose 7-phosphate -> D-Erythrose 4-phosphate + D-Fructose 6-phosphate  (cytosol)
   Rhea 17053, 17055; KEGG R01827; MetaNetX MNXR104715

7. Transketolase (TKT2), EC 2.2.1.1
   D-Erythrose 4-phosphate + D-Xylulose 5-phosphate <-> D-Fructose 6-phosphate + Glyceraldehyde 3-phosphate  (cytosol)
   Rhea 27628, 27627; KEGG R01830; MetaNetX MNXR104869

8. Phosphofructokinase (s7p) (PFK_3), EC 2.7.1.11
   ATP + Sedoheptulose 7-phosphate -> ADP + H+ + Sedoheptulose 1,7-bisphosphate  (cytosol)
   Genes: (NESG_02028-t26_1-p1 and NESG_02028-t26_1-p1) or NESG_02028-t26_1-p1
   Rhea 31444, 31446; KEGG R01843; MetaNetX MNXR102510

9. Ribose-5-phosphate isomerase (RPI), EC 5.3.1.6
   Alpha-D-Ribose 5-phosphate <-> D-Ribulose 5-phosphate  (cytosol)
   MetaNetX MNXR104084

10. Phosphogluconate Dehydrogenase (GNDc)
   3 6-Phospho-D-gluconate + 3 NADP+ -> 3 CO2 + 3 NADPH + 3 D-Ribulose 5-phosphate  (cytosol)

11. 6-Phosphogluconolactonase (PGLc)
   3 6-phospho-D-glucono-1,5-lactone + 3 H2O -> 3 6-Phospho-D-gluconate + 3 H+  (cytosol)

12. Beta-D-Glucose-6-phosphate NADP+ 1-oxoreductase (G6PBDH), EC 1.1.1.49, 1.1.1.363
   Beta D glucose 6 phosphate + NADP+ -> 6-phospho-D-glucono-1,5-lactone + H+ + NADPH  (cytosol)
   Genes: NESG_00811-t26_1-p1
   KEGG R02736; MetaNetX MNXR99903

13. Glucose-6-phosphate-1-dehydrogenase (g6p-A) (G6PADH), EC 1.1.1.49
   Alpha-D-glucose 6 phosphate + NADP+ -> 6-phospho-D-glucono-1,5-lactone + H+ + NADPH  (cytosol)
   MetaNetX MNXR99901

Genes: NESG_00811-t26_1-p1, NESG_00758-t26_1-p1, NESG_01322-t26_1-p1, NESG_02028-t26_1-p1